Pathway: Cationic antimicrobial peptide (CAMP) resistance - Rickettsia slovaca 13-B
KEGG pathway rsv01503
Organism: Rickettsia slovaca 13-B (Prokaryotes > Bacteria > Alphaproteobacteria > Rickettsia)
Genes are placed on KEGG's reference pathway by orthology. The organism may not use every step.
Class: Human Diseases > Drug resistance: antimicrobial

Cationic antimicrobial peptides (CAMPs) play an important role in host defense against microbial infection and are key components of the innate immune response. These are found among all classes of life ranging from prokaryotes to humans. In addition to the natural peptides, thousands of synthetic variants have been produced. CAMPs weaken the integrity of the bacterial inner and outer membranes and subsequently kill bacterial cells. On the other hand, bacteria have developed a number of mechanisms against CAMPs. These resistance mechanisms include decreased affinity to CAMPs by substitution of anionic cell surface constituents with cationic molecules; biosynthesis and crosslinking of cell envelope components; external trapping mechanisms that bind or neutralize the CAMPs by direct secretion of proteins, or the release of CAMPs binding molecules from the host cell surface; membrane efflux pumps; and production of peptidases.

Interactions and regulation (reference wiring, genes placed by orthology):
lpxA activates KDO2-lipid A.

Genes:
htrA (Rsl_200): Periplasmic serine protease [K04771; EC 3.4.21.107]
tolC (Rsl_362): Type I secretion outer membrane protein TolC [K12340]
lpxA (Rsl_7): Acyl-[acyl carrier protein]--UDP-N-acetylglucosamine O-acyltransferase [K00677; EC 2.3.1.129]
